Quorum sensing - Acinetobacter baumannii TCDC-AB0715
KEGG pathway abd02024
Organism: Acinetobacter baumannii TCDC-AB0715 (Prokaryotes > Bacteria > other Gammaproteobacteria > Acinetobacter)
The steps and any description are KEGG's general ones. This genome's genes are matched to them by orthology.
Class: Cellular Processes > Cellular community - prokaryotes

Quorum sensing (QS) is a regulatory system that allows bacteria to share information about cell density and adjust gene expression accordingly. All QS bacteria produce and release chemical signal molecules called autoinducers (AIs) that increase in concentration as a function of cell density. The most commonly studied AIs belong to one of the following three categories: acylated homoserine lactones, also referred to as AI-1, used by Gram-negative bacteria; peptide signals, used by Gram-positive bacteria; and AI-2, used by both Gram-negative and Gram-positive bacteria. QS can be divided into at least 4 steps: production of AIs by the bacterial cell; release of AIs, either actively or passively, into the surrounding environment; recognition of AIs by specific receptors; and leading to changes in gene regulation once they exceed a threshold concentration. The processes controlled by QS include virulence, competence, conjugation, antibiotic production, motility, sporulation, and biofilm formation.

Interactions and regulation (reference wiring, genes placed by orthology):
* Key: -> activation, -| inhibition, => induced expression, =| repressed expression, --- binding, -+- dissociation, ..> indirect effect, -/- lost interaction, ... state change.
* ABTW07_3223 [qseC] -> ABTW07_3224 [qseB]; ABTW07_2529 [kdpE] (phosphorylation)
* ABTW07_1348 [crp]/ABTW07_1680 [crp] => zur

Genes:
* ABTW07_2505: uncharacterized host factor I protein [K03666]
* ABTW07_0325: anthranilate/para-aminobenzoate synthase component I [K01657; EC 4.1.3.27]
* ABTW07_2803: anthranilate/para-aminobenzoate synthase component II [K01658; EC 4.1.3.27]
* ABTW07_0136: N-acyl-L-homoserine lactone synthetase [K13061; EC 2.3.1.184]
* ABTW07_2230: phospho-2-dehydro-3-deoxyheptonate aldolase [K01626; EC 2.5.1.54]
* ABTW07_1906: phospho-2-dehydro-3-deoxyheptonate aldolase [K01626; EC 2.5.1.54]
* ABTW07_3223: Signal transduction histidine kinase [K07645; EC 2.7.13.3]
* ABTW07_3224: response regulator [K07666]
* ABTW07_2529: response regulator [K07667]
* ABTW07_0215: acyl-CoA synthetase (AMP-forming)/AMP-acid ligase II [K01897; EC 6.2.1.3]
* ABTW07_1348: cAMP-regulatory protein [K10914]
* ABTW07_1680: cAMP-binding protein [K10914]
* zur (ABTW07_0169): Fe2+/Zn2+ uptake regulation protein [K09823]
* ABTW07_3520: GTP cyclohydrolase II [K01497; EC 3.5.4.25]
* ABTW07_0276: pyrimidine deaminase [K11752; EC 3.5.4.26, 1.1.1.193]
* ABTW07_0435: hypothetical protein [K09936]
* ABTW07_2110: hypothetical protein [K09936]
* ABTW07_2111: hypothetical protein [K09936]
* adeK (ABTW07_3210): multidrug efflux protein AdeK [K18139]
* ABTW07_1852: ABC-type dipeptide transport system, periplasmic component [K02035]
* ABTW07_1854: ABC-type dipeptide/oligopeptide/nickel transport system, permease component [K02033]
* ABTW07_1855: ABC-type dipeptide/oligopeptide/nickel transport system, permease component [K02034]
* ABTW07_1856: ATPase component of various ABC-type transport systems [K02031]
* ABTW07_0016: putative inner membrane protein translocase component YidC [K03217]
* secE (ABTW07_0327): preprotein translocase subunit SecE [K03073]
* ABTW07_0377: preprotein translocase subunit SecG [K03075]
* ABTW07_3472: preprotein translocase subunit SecY [K03076]
* yajC (ABTW07_3381): preprotein translocase subunit YajC [K03210]
* secA (ABTW07_3330): preprotein translocase subunit SecA [K03070; EC 7.4.2.8]
* ABTW07_2254: signal recognition particle GTPase [K03110]
* secB (ABTW07_0566): preprotein translocase subunit SecB [K03071]
* ffh (ABTW07_0782): Signal recognition particle GTPase [K03106; EC 3.6.5.4]
* ABTW07_0072: phospholipase C, phosphocholine-specific [K01114; EC 3.1.4.3]
* ABTW07_2446: phospholipase C [K01114; EC 3.1.4.3]
